One subsystem of model_thermotolerans_curado (saranicolesousa/S4WC), a genome-scale metabolic model of an organism or community that the file does not name: 20 reactions and 15 genes.
The model file names no subsystems; reactions are grouped by the subsystem or pathway that their identifiers have in BiGG, VMH, KEGG or MetaCyc, so a group may be only a fragment of its pathway.

- L-glutamate + oxaloacetate(2-) ⇌ 2-oxoglutarate + L-aspartate in the peroxisome. L-Aspartate:2-oxoglutarate aminotransferase (2.6.1.1), encoded by XP_002552906.1 or XP_002552960.1.
- L-alanine zwitterion + glyoxylate → glycine zwitterion + pyruvate in the cytosol. L-Alanine:glyoxylate aminotransferase (2.6.1.44), encoded by XP_002555831.1.
- H2O + NADP(3-) + succinicate semialdehyde(1-) → 2 H+ + NADPH(4-) + succinate(2-) in the cytosol. succinate-semialdehyde:NADP+ oxidoreductase (1.2.1.16|1.2.1.79), encoded by XP_002555735.1 or XP_002556234.1.
- 2-oxoglutarate + H+ + NADPH(4-) + ammonium → L-glutamate + H2O + NADP(3-) in the cytosol. L-glutamate:NADP+ oxidoreductase (deaminating) (1.4.1.3|1.4.1.4|1.4.1.13), encoded by XP_002551992.1.
- L-glutamate + H2O + NAD(1-) → 2-oxoglutarate + H+ + NADH(2-) + ammonium in the cytosol. L-glutamate:NAD+ oxidoreductase (deaminating) (1.4.1.2|1.4.1.3), encoded by XP_002552099.1.
- 2-oxoglutarate + L-glutamine zwitterion + H+ + NADH(2-) → 2 L-glutamate + NAD(1-) in the cytosol. L-glutamate:NAD+ oxidoreductase (transaminating) (1.4.1.14), encoded by XP_002551992.1.
- L-glutamate + oxaloacetate(2-) ⇌ 2-oxoglutarate + L-aspartate in the cytosol. L-Aspartate:2-oxoglutarate aminotransferase (2.6.1.1), encoded by XP_002552906.1 or XP_002552960.1.
- 4-aminobutanoate + 2-oxoglutarate + H+ → L-glutamate + succinicate semialdehyde(1-) in the cytosol. 4-aminobutanoate:2-oxoglutarate aminotransferase (2.6.1.19), encoded by XP_002552906.1 or XP_002552960.1.
- L-glutamate → 4-aminobutanoate + CO2 in the cytosol. L-glutamate 1-carboxy-lyase (4-aminobutanoate-forming) (4.1.1.15), encoded by XP_002553897.1 or XP_002551843.1.
- ATP(4-) + L-glutamate + ammonium → ADP(3-) + L-glutamine zwitterion + H+ + phosphate in the cytosol. L-Glutamate:ammonia ligase (ADP-forming) (6.3.1.2), encoded by XP_002554541.1.
- L-glutamine zwitterion + H2O → L-glutamate + ammonium in the cytosol. (1.4.1.13|1.4.7.1|3.5.1.2|3.5.1.38|4.3.3.6|6.3.4.2|6.3.5.2|6.3.5.4|6.3.5.5) (EC 1.4.1.14, 4.3.2.10, 6.3.5.13), encoded by XP_002551992.1.
- beta-D-fructofuranose 6-phosphate(2-) + L-glutamine zwitterion → alpha-D-glucosamine 6-phosphate + L-glutamate in the cytosol. L-glutamine:D-fructose-6-phosphate isomerase (deaminating) (2.6.1.16), encoded by XP_002552906.1 or XP_002552960.1.
- L-aspartate + ATP(4-) + L-glutamine zwitterion + H2O → AMP(2-) + L-asparagine zwitterion + L-glutamate + H+ + diphosphate(3-) in the cytosol. L-aspartate:L-glutamine amido-ligase (AMP-forming) (6.3.5.4), encoded by XP_002554821.1.
- L-asparagine zwitterion + H2O → L-aspartate + ammonium in the cytosol. L-asparagine amidohydrolase (3.5.1.1|3.5.1.38|3.5.5.4), encoded by XP_002553504.1.
- L-aspartate + ATP(4-) + L-citrulline zwitterion → AMP(2-) + (N(omega)-L-arginino)succinate(1-) + H+ + diphosphate(3-) in the cytosol. L-Citrulline:L-aspartate ligase (AMP-forming) (6.3.4.5), encoded by XP_002554493.1.
- (N(omega)-L-arginino)succinate(1-) ⇌ L-argininium + fumarate(2-) in the cytosol. 2-(Nomega-L-arginino)succinate arginine-lyase (fumarate-forming) (4.3.2.1), encoded by XP_002555868.1.
- H2O + NADP(3-) + succinicate semialdehyde(1-) → 2 H+ + NADPH(4-) + succinate(2-) in the mitochondrion. succinate-semialdehyde:NADP+ oxidoreductase (1.2.1.16|1.2.1.79), encoded by XP_002555735.1 or XP_002556234.1.
- L-glutamate + oxaloacetate(2-) ⇌ 2-oxoglutarate + L-aspartate in the mitochondrion. L-Aspartate:2-oxoglutarate aminotransferase (2.6.1.1), encoded by XP_002552906.1 or XP_002552960.1.
- 4-aminobutanoate + 2-oxoglutarate + H+ → L-glutamate + succinicate semialdehyde(1-) in the mitochondrion. 4-aminobutanoate:2-oxoglutarate aminotransferase (2.6.1.19), encoded by XP_002552906.1 or XP_002552960.1.
- L-glutamate + pyruvate → 2-oxoglutarate + L-alanine zwitterion in the mitochondrion. L-Alanine:2-oxoglutarate aminotransferase (2.6.1.2), encoded by XP_002555626.1.

Genes: XP_002555735.1, XP_002556234.1, XP_002551992.1, XP_002552099.1, XP_002552906.1, XP_002552960.1, XP_002555626.1, XP_002555831.1, XP_002553504.1, XP_002553897.1, XP_002551843.1, XP_002555868.1, XP_002554541.1, XP_002554493.1, XP_002554821.1

Subsystem: Alanine, aspartate and glutamate metabolism